Monobactam biosynthesis - Pantoea sp. SO10
KEGG pathway pans00261
Organism: Pantoea sp. SO10 (Prokaryotes > Bacteria > Enterobacteria > Pantoea)
The steps and any description are KEGG's general ones. This genome's genes are matched to them by orthology.
Class: Metabolism > Biosynthesis of other secondary metabolites

Monobactams are beta-lactam antibiotics containing a monocyclic beta-lactam nucleus, which is structurally different from penicillin and cephalosporin core structures with another fused ring. This diagram shows biosynthesis of nocardicin A, a naturally occurring monobactam, via the pentapeptide formed by condensation of L-4-hydroxyphenylglycine (L-pHPG), L-arginine and L-serine. Other naturally occurring monobactams are also shown but the biosynthetic pathway is not yet fully characterized. Sulfazecin and other 3-aminomonobactamic acid derivatives are derived from serine or threonine, and tabtoxinine-beta-lactam is a phytotoxin. Aztreonam, a synthetic monobactam originally isolated as SQ 26,180 from Chromobacterium violaceum, is the first clinically used monobactam.

Reactions
* L-4-Hydroxyphenylglycine + L-Arginine + L-Serine => Nocardicin G. 5 ATP + 3 L-4-Hydroxyphenylglycine + L-Arginine + L-Serine + H2O <=> 5 AMP + 5 Diphosphate + Nocardicin G + L-4-Hydroxyphenylglycyl-L-arginine (R10880). Catalysed by MbtH protein: FCN45_21750.
* L-Aspartate => 4-Phospho-L-aspartate. ATP + L-Aspartate <=> ADP + 4-Phospho-L-aspartate (R00480, EC 2.7.2.4). Catalysed by aspartate kinase: lysC (FCN45_01290); bifunctional aspartokinase / homoserine dehydrogenase 1: thrA (FCN45_03120); bifunctional aspartokinase / homoserine dehydrogenase 2: FCN45_18780.
* Sulfate => Adenylyl sulfate. ATP + Sulfate <=> Diphosphate + Adenylyl sulfate (R00529, EC 2.7.7.4). Catalysed by sulfate adenylyltransferase subunit 1: cysN (FCN45_14935); sulfate adenylyltransferase subunit 2: cysD (FCN45_14940).
* Pyruvate + L-Aspartate 4-semialdehyde => (2S,4S)-4-Hydroxy-2,3,4,5-tetrahydrodipicolinate. L-Aspartate 4-semialdehyde + Pyruvate <=> (2S,4S)-4-Hydroxy-2,3,4,5-tetrahydrodipicolinate + H2O (R10147, EC 4.3.3.7). Catalysed by 4-hydroxy-tetrahydrodipicolinate synthase: FCN45_03580, dapA (FCN45_14015).
* (2S,4S)-4-Hydroxy-2,3,4,5-tetrahydrodipicolinate => 2,3,4,5-Tetrahydrodipicolinate. 2,3,4,5-Tetrahydrodipicolinate + NAD+ + H2O <=> (2S,4S)-4-Hydroxy-2,3,4,5-tetrahydrodipicolinate + NADH + H+ (R04198, EC 1.17.1.8). Catalysed by 4-hydroxy-tetrahydrodipicolinate reductase: dapB (FCN45_03210).
* (2S,4S)-4-Hydroxy-2,3,4,5-tetrahydrodipicolinate => 2,3,4,5-Tetrahydrodipicolinate. 2,3,4,5-Tetrahydrodipicolinate + NADP+ + H2O <=> (2S,4S)-4-Hydroxy-2,3,4,5-tetrahydrodipicolinate + NADPH + H+ (R04199, EC 1.17.1.8). Catalysed by 4-hydroxy-tetrahydrodipicolinate reductase: dapB.
* Tabtoxinine-beta-lactam => N1-Acetyl-tabtoxinine-beta-lactam. Acetyl-CoA + Tabtoxinine-beta-lactam <=> CoA + N1-Acetyl-tabtoxinine-beta-lactam (R10893, EC 2.3.1.-). Catalysed by acetyltransferase: FCN45_01075.
* (S)-4-Hydroxymandelate => 4-Hydroxyphenylglyoxylate. (S)-4-Hydroxymandelate + Oxygen <=> 4-Hydroxyphenylglyoxylate + Hydrogen peroxide (R06633, EC 1.1.3.46). Catalysed by 4-hydroxymandelate oxidase: FCN45_00295.

Other genes on the map
* asd (FCN45_01310): aspartate-semialdehyde dehydrogenase [K00133; EC 1.2.1.11]
